One subsystem of Bacteroides sp. D2 (cgj-tang/MAMBO_MCMC_run), a genome-scale metabolic model of Bacteroides sp. D2: 106 reactions and 17 genes.
The model file names no subsystems; reactions are grouped by the subsystem or pathway that their identifiers have in BiGG, VMH, KEGG or MetaCyc, so a group may be only a fragment of its pathway.

1. 1-tetradecanoyl-sn-glycerol 3-phosphate O-acyltransferase (n-C12:0), EC 2.3.1.51
   1-acyl-sn-glycerol 3-phosphate(2-) + Dodecanoyl-ACP (n-C12:0ACP) => acyl carrier protein + 1,2-didodecanoyl-sn-glycerol 3-phosphate  (cytosol)
   Genes: 0000000.0.peg.1068 or 0000000.0.peg.632

2. 2-methylbutanoyl-CoA[acyl-carrier-protein] transferase, EC 2.3.1.180
   2-methylbutanoyl-CoA(4-) + acyl carrier protein <=> 2-methylbutanoyl-ACP,2-methylbutyryl-ACP + Coenzyme A  (cytosol)
   Genes: 0000000.0.peg.4731

3. 14-methyl-hexa-decanoyl-ACP[acyl-carrier-protein] transferase, EC 2.3.1.180
   14-methyl-hexa-decanoyl-ACP + Coenzyme A <=> acyl carrier protein + fa12coa,Anteiso-C17:0 CoA Anteisoheptadecanoyl-CoA  (cytosol)
   Genes: 0000000.0.peg.4731

4. 12-methyl-tetra-decanoyl-ACP[acyl-carrier-protein] transferase, EC 2.3.1.180
   12-methyl-tetra-decanoyl-ACP + Coenzyme A <=> acyl carrier protein + fa4coa,Anteiso-C15:0 CoA Anteisopentadecanoyl-CoA  (cytosol)
   Genes: 0000000.0.peg.4731

5. 2-methylpropionyl-CoA[acyl-carrier-protein] transferase, EC 2.3.1.180
   acyl carrier protein + isobutyryl-CoA(4-) <=> 2-methylpropionyl-ACP,isobutyryl-ACP + Coenzyme A  (cytosol)
   Genes: 0000000.0.peg.4731

6. 14-methyl-pentadecanoyl-ACP[acyl-carrier-protein] transferase, EC 2.3.1.180
   14-methyl-pentadecanoyl-ACP + Coenzyme A <=> acyl carrier protein + fa6coa,Iso-C16:0 CoA Isohexadecanoyl-CoA  (cytosol)
   Genes: 0000000.0.peg.4731

7. 15-methyl-hexa-decanoyl-ACP[acyl-carrier-protein] transferase, EC 2.3.1.180
   15-methyl-hexa-decanoyl-ACP + Coenzyme A <=> acyl carrier protein + fa11coa, Iso-C17:0 CoA Isoheptadecanoyl-CoA  (cytosol)
   Genes: 0000000.0.peg.4731

8. 13-methyl-tetra-decanoyl-ACP[acyl-carrier-protein] transferase, EC 2.3.1.180
   13-methyl-tetra-decanoyl-ACP + Coenzyme A <=> acyl carrier protein + fa3coa,Iso-C15:0 CoA Isopentadecanoyl-CoA  (cytosol)
   Genes: 0000000.0.peg.4731

9. 12-methyl-tridecanoyl-ACP[acyl-carrier-protein] transferase, EC 2.3.1.180
   12-methyl-tridecanoyl-ACP + Coenzyme A <=> acyl carrier protein + fa1coa,Iso-C14:0 CoA Isotetradecanoyl-CoA  (cytosol)
   Genes: 0000000.0.peg.4731

10. 3-methylbutanoyl-CoA[acyl-carrier-protein] transferase, EC 2.3.1.180
   acyl carrier protein + Isovaleryl-CoA <=> 3-methylbutanoyl-ACP,isovaleryl-ACP + Coenzyme A  (cytosol)
   Genes: 0000000.0.peg.4731

11. hexadecanoyl-ACP[acyl-carrier-protein] transferase, EC 2.3.1.180
   Coenzyme A + Palmitoyl-ACP (n-C16:0ACP) <=> acyl carrier protein + Palmitoyl-CoA (n-C16:0CoA)  (cytosol)
   Genes: 0000000.0.peg.4731

12. stearyl-ACP[acyl-carrier-protein] transferase, EC 2.3.1.180
   Coenzyme A + Octadecanoyl-ACP (n-C18:0ACP) <=> acyl carrier protein + Stearoyl-CoA (n-C18:0CoA)  (cytosol)
   Genes: 0000000.0.peg.4731

13. tetradecanoyl-ACP[acyl-carrier-protein] transferase, EC 2.3.1.180
   Coenzyme A + Myristoyl-ACP (n-C14:0ACP) <=> acyl carrier protein + Tetradecanoyl-CoA (n-C14:0CoA)  (cytosol)
   Genes: 0000000.0.peg.4731

14. myristoyl-1-acylglycerol-3-phosphate O-acyltransferase, EC 2.3.1.51
   1-tetradecanoyl-sn-glycerol 3-phosphate + Tetradecanoyl-CoA (n-C14:0CoA) => Coenzyme A + 1,2-ditetradecanoyl-sn-glycerol 3-phosphate  (cytosol)
   Genes: 0000000.0.peg.1068 or 0000000.0.peg.632

15. CDP-diacylglycerol synthetase (n-C14:0), EC 2.7.7.41
   CTP + proton + 1,2-ditetradecanoyl-sn-glycerol 3-phosphate => CDP-1,2-ditetradecanoylglycerol + Diphosphate  (cytosol)
   Genes: 0000000.0.peg.1067 or 0000000.0.peg.1487

16. Phosphatidylglycerol synthase (n-C14:0), EC 2.7.8.5
   CDP-1,2-ditetradecanoylglycerol + Glycerol 3-phosphate => CMP + proton + Phosphatidylglycerophosphate (ditetradecanoyl, n-C14:0)  (cytosol)
   Genes: 0000000.0.peg.1066 or 0000000.0.peg.3372

17. phosphatidylglycerol phosphate phosphatase (n-C14:0), EC 3.1.3.27
   Water + Phosphatidylglycerophosphate (ditetradecanoyl, n-C14:0) => Phosphatidylglycerol (ditetradecanoyl, n-C14:0) + hydrogenphosphate  (cytosol)
   Genes: 0000000.0.peg.3370

18. myristoyl-cardiolipin synthase, EC 2.7.8.-
   2 Phosphatidylglycerol (ditetradecanoyl, n-C14:0) <=> cardiolipin (tetratetradecanoyl, n-C14:0) + Glycerol  (cytosol)
   Genes: 0000000.0.peg.1513 or 0000000.0.peg.3772

19. palmitoyl-cardiolipin synthase, EC 2.7.8.-
   2 Phosphatidylglycerol (dihexadecanoyl, n-C16:0) <=> cardiolipin (tetrahexadecanoyl, n-C16:0) + Glycerol  (cytosol)
   Genes: 0000000.0.peg.1513 or 0000000.0.peg.3772

20. stearoyl-cardiolipin synthase, EC 2.7.8.-
   2 Phosphatidylglycerol (dioctadecanoyl, n-C18:0) <=> cardiolipin (tetraoctadecanoyl, n-C18:0) + Glycerol  (cytosol)
   Genes: 0000000.0.peg.1513 or 0000000.0.peg.3772

21. anteisopentadecanoyl-cardiolipin synthase, EC 2.7.8.-
   2 Phosphatidylglycerol (12-methyl-tetradecanoyl, anteiso-C15) <=> cardiolipin (12-methyl-tetradecanoyl, anteiso-C15) + Glycerol  (cytosol)
   Genes: 0000000.0.peg.1513 or 0000000.0.peg.3772

22. anteisoheptadecanoyl-cardiolipin synthase, EC 2.7.8.-
   2 Phosphatidylglycerol (14-methyl-hexadecanoyl, anteiso-C17) <=> cardiolipin (14-methyl-hexadecanoyl, anteiso-C17) + Glycerol  (cytosol)
   Genes: 0000000.0.peg.1513 or 0000000.0.peg.3772

23. isotetradecanoyl-cardiolipin synthase, EC 2.7.8.-
   2 Phosphatidylglycerol (12-methyltridecanoyl, iso-C14) <=> cardiolipin (12-methyl-tridecanoyl, iso-C14) + Glycerol  (cytosol)
   Genes: 0000000.0.peg.1513 or 0000000.0.peg.3772

24. isopentadecanoyl-cardiolipin synthase, EC 2.7.8.-
   2 Phosphatidylglycerol (13-methyltetradecanoyl, iso-C15) <=> cardiolipin (13-methyl-tetradecanoyl, iso-C15) + Glycerol  (cytosol)
   Genes: 0000000.0.peg.1513 or 0000000.0.peg.3772

25. isohexadecanoyl-cardiolipin synthase, EC 2.7.8.-
   2 Phosphatidylglycerol (14-methylpentadecanoyl, iso-C16) <=> cardiolipin (14-methyl-pentadecanoyl, iso-C16) + Glycerol  (cytosol)
   Genes: 0000000.0.peg.1513 or 0000000.0.peg.3772

26. isoheptadecanoyl-cardiolipin synthase, EC 2.7.8.-
   2 Phosphatidylglycerol (15-methyl-hexadecanoyl, iso-C17) <=> cardiolipin (15-methyl-hexadecanoyl, iso-C17) + Glycerol  (cytosol)
   Genes: 0000000.0.peg.1513 or 0000000.0.peg.3772

27. Phosphatidylserine syntase (n-C14:0), EC 2.7.8.8
   CDP-1,2-ditetradecanoylglycerol + L-serine => CMP + proton + phosphatidylserine (ditetradecanoyl, n-C14:0)  (cytosol)
   Genes: 0000000.0.peg.3978

28. Phosphatidylserine decarboxylase (n-C14:0), EC 4.1.1.65
   proton + phosphatidylserine (ditetradecanoyl, n-C14:0) => carbon dioxide + phosphatidylethanolamine (ditetradecanoyl, n-C14:0)  (cytosol)
   Genes: 0000000.0.peg.3977

29. stearoyl-1-acylglycerol-3-phosphate O-acyltransferase, EC 2.3.1.51
   1-octadecanoyl-sn-glycerol 3-phosphate + Stearoyl-CoA (n-C18:0CoA) => Coenzyme A + 1,2-dioctadecanoyl-sn-glycerol 3-phosphate  (cytosol)
   Genes: 0000000.0.peg.1068 or 0000000.0.peg.632

30. CDP-diacylglycerol synthetase (n-C18:0), EC 2.7.7.41
   CTP + proton + 1,2-dioctadecanoyl-sn-glycerol 3-phosphate => CDP-1,2-dioctadecanoylglycerol + Diphosphate  (cytosol)
   Genes: 0000000.0.peg.1067 or 0000000.0.peg.1487

31. Phosphatidylglycerol synthase (n-C18:0), EC 2.7.8.5
   CDP-1,2-dioctadecanoylglycerol + Glycerol 3-phosphate => CMP + proton + Phosphatidylglycerophosphate (dioctadecanoyl, n-C18:0)  (cytosol)
   Genes: 0000000.0.peg.1066 or 0000000.0.peg.3372

32. phosphatidylglycerol phosphate phosphatase (n-C18:0), EC 3.1.3.27
   Water + Phosphatidylglycerophosphate (dioctadecanoyl, n-C18:0) => Phosphatidylglycerol (dioctadecanoyl, n-C18:0) + hydrogenphosphate  (cytosol)
   Genes: 0000000.0.peg.3370

33. Phosphatidylserine syntase (n-C18:0), EC 2.7.8.8
   CDP-1,2-dioctadecanoylglycerol + L-serine => CMP + proton + phosphatidylserine (dioctadecanoyl, n-C18:0)  (cytosol)
   Genes: 0000000.0.peg.3978

34. Phosphatidylserine decarboxylase (n-C18:0), EC 4.1.1.65
   proton + phosphatidylserine (dioctadecanoyl, n-C18:0) => carbon dioxide + phosphatidylethanolamine (dioctadecanoyl, n-C18:0)  (cytosol)
   Genes: 0000000.0.peg.3977

35. palmitoyl-1-acylglycerol-3-phosphate O-acyltransferase, EC 2.3.1.51
   1-hexadecanoyl-sn-glycerol 3-phosphate + Palmitoyl-CoA (n-C16:0CoA) => Coenzyme A + 1,2-dihexadecanoyl-sn-glycerol 3-phosphate  (cytosol)
   Genes: 0000000.0.peg.1068 or 0000000.0.peg.632

36. CDP-diacylglycerol synthetase (n-C16:0), EC 2.7.7.41
   CTP + proton + 1,2-dihexadecanoyl-sn-glycerol 3-phosphate => CDP-1,2-dihexadecanoylglycerol + Diphosphate  (cytosol)
   Genes: 0000000.0.peg.1067 or 0000000.0.peg.1487

37. Phosphatidylglycerol synthase (n-C16:0), EC 2.7.8.5
   CDP-1,2-dihexadecanoylglycerol + Glycerol 3-phosphate => CMP + proton + Phosphatidylglycerophosphate (dihexadecanoyl, n-C16:0)  (cytosol)
   Genes: 0000000.0.peg.1066 or 0000000.0.peg.3372

38. phosphatidylglycerol phosphate phosphatase (n-C16:0), EC 3.1.3.27
   Water + Phosphatidylglycerophosphate (dihexadecanoyl, n-C16:0) => Phosphatidylglycerol (dihexadecanoyl, n-C16:0) + hydrogenphosphate  (cytosol)
   Genes: 0000000.0.peg.3370

39. Phosphatidylserine syntase (n-C16:0), EC 2.7.8.8
   CDP-1,2-dihexadecanoylglycerol + L-serine => CMP + proton + phosphatidylserine (dihexadecanoyl, n-C16:0)  (cytosol)
   Genes: 0000000.0.peg.3978

40. Phosphatidylserine decarboxylase (n-C16:0), EC 4.1.1.65
   proton + phosphatidylserine (dihexadecanoyl, n-C16:0) => carbon dioxide + phosphatidylethanolamine (dihexadecanoyl, n-C16:0)  (cytosol)
   Genes: 0000000.0.peg.3977

41. isotetradecanoyl-1-acylglycerol-3-phosphate O-acyltransferase, EC 2.3.1.51
   1-isotetradecanoyl-sn-glycerol 3-phosphate (12-methyl-tridecanoyl, iso-C14) + fa1coa,Iso-C14:0 CoA Isotetradecanoyl-CoA => Coenzyme A + proton + 1,2-diisotetradecanoyl-sn-glycerol 3-phosphate (12-methyl-tridecanoyl, iso-C14)  (cytosol)
   Genes: 0000000.0.peg.1068 or 0000000.0.peg.632

42. isotetradecanoyl-phosphatidate cytidylyltransferase, EC 2.7.7.41
   CTP + proton + 1,2-diisotetradecanoyl-sn-glycerol 3-phosphate (12-methyl-tridecanoyl, iso-C14) => CDP-1,2-diisotetradecanoylglycerol (12-methyl-tridecanoyl, iso-C14) + Diphosphate  (cytosol)
   Genes: 0000000.0.peg.1067 or 0000000.0.peg.1487

43. isotetradecanoyl-CDPdiacylglycerolsn-glycerol-3-phosphate 3-phosphatidyltransferase, EC 2.7.8.5
   CDP-1,2-diisotetradecanoylglycerol (12-methyl-tridecanoyl, iso-C14) + Glycerol 3-phosphate => CMP + proton + Phosphatidylglycerophosphate (12-methyltridecanoyl, iso-C14)  (cytosol)
   Genes: 0000000.0.peg.1066 or 0000000.0.peg.3372

44. isotetradecanoyl-Phosphatidylglycerophosphate phosphohydrolase, EC 3.1.3.27
   Water + Phosphatidylglycerophosphate (12-methyltridecanoyl, iso-C14) => Phosphatidylglycerol (12-methyltridecanoyl, iso-C14) + hydrogenphosphate  (cytosol)
   Genes: 0000000.0.peg.3370

45. isotetradecanoyl-CDPdiacylglycerol-serine O-phosphatidyltransferase, EC 2.7.8.8
   CDP-1,2-diisotetradecanoylglycerol (12-methyl-tridecanoyl, iso-C14) + L-serine => CMP + proton + Phosphatidylserine (12-methyl-tridecanoyl, iso-C14)  (cytosol)
   Genes: 0000000.0.peg.3978

46. isotetradecanoyl-phosphatidylserine decarboxylase, EC 4.1.1.65
   proton + Phosphatidylserine (12-methyl-tridecanoyl, iso-C14) => carbon dioxide + Phosphatidylethanolamine (12-methyl-tridecanoyl, iso-C14)  (cytosol)
   Genes: 0000000.0.peg.3977

47. isopentadecanoyl-1-acylglycerol-3-phosphate O-acyltransferase, EC 2.3.1.51
   1-isopentadecanoyl-sn-glycerol 3-phosphate (13-methyl-tetradecanoyl, iso-C15) + fa3coa,Iso-C15:0 CoA Isopentadecanoyl-CoA => Coenzyme A + proton + 1,2-diisopentadecanoyl-sn-glycerol 3-phosphate (13-methyl-tetradecanoyl, iso-C15)  (cytosol)
   Genes: 0000000.0.peg.1068 or 0000000.0.peg.632

48. isopentadecanoyl-phosphatidate cytidylyltransferase, EC 2.7.7.41
   CTP + proton + 1,2-diisopentadecanoyl-sn-glycerol 3-phosphate (13-methyl-tetradecanoyl, iso-C15) => CDP-1,2-diisopentadecanoylglycerol (13-methyl-tetradecanoyl, iso-C15) + Diphosphate  (cytosol)
   Genes: 0000000.0.peg.1067 or 0000000.0.peg.1487

49. isopentadecanoyl-CDPdiacylglycerolsn-glycerol-3-phosphate 3-phosphatidyltransferase, EC 2.7.8.5
   CDP-1,2-diisopentadecanoylglycerol (13-methyl-tetradecanoyl, iso-C15) + Glycerol 3-phosphate => CMP + proton + Phosphatidylglycerophosphate (13-methyltetradecanoyl, iso-C15)  (cytosol)
   Genes: 0000000.0.peg.1066 or 0000000.0.peg.3372

50. isopentadecanoyl-Phosphatidylglycerophosphate phosphohydrolase, EC 3.1.3.27
   Water + Phosphatidylglycerophosphate (13-methyltetradecanoyl, iso-C15) => Phosphatidylglycerol (13-methyltetradecanoyl, iso-C15) + hydrogenphosphate  (cytosol)
   Genes: 0000000.0.peg.3370

51. isopentadecanoyl-CDPdiacylglycerol-serine O-phosphatidyltransferase, EC 2.7.8.8
   CDP-1,2-diisopentadecanoylglycerol (13-methyl-tetradecanoyl, iso-C15) + L-serine => CMP + proton + Phosphatidylserine (13-methyl-tetradecanoyl, iso-C15)  (cytosol)
   Genes: 0000000.0.peg.3978

52. isopentadecanoyl-phosphatidylserine decarboxylase, EC 4.1.1.65
   proton + Phosphatidylserine (13-methyl-tetradecanoyl, iso-C15) => carbon dioxide + Phosphatidylethanolamine (13-methyl-tetradecanoyl, iso-C15)  (cytosol)
   Genes: 0000000.0.peg.3977

53. isoheptadecanoyl-1-acylglycerol-3-phosphate O-acyltransferase, EC 2.3.1.51
   1-isoheptadecanoyl-sn-glycerol 3-phosphate (15-methyl-hexadecanoyl, iso-C17) + fa11coa, Iso-C17:0 CoA Isoheptadecanoyl-CoA => Coenzyme A + 1,2-diisoheptadecanoyl-sn-glycerol 3-phosphate (15-methyl-hexadecanoyl, iso-C17)  (cytosol)
   Genes: 0000000.0.peg.1068 or 0000000.0.peg.632

54. isoheptadecanoyl-phosphatidate cytidylyltransferase, EC 2.7.7.41
   CTP + proton + 1,2-diisoheptadecanoyl-sn-glycerol 3-phosphate (15-methyl-hexadecanoyl, iso-C17) => CDP-1,2-diisoheptadecanoylglycerol (15-methyl-hexadecanoyl, iso-C17) + Diphosphate  (cytosol)
   Genes: 0000000.0.peg.1067 or 0000000.0.peg.1487

55. isoheptadecanoyl-CDPdiacylglycerolsn-glycerol-3-phosphate 3-phosphatidyltransferase, EC 2.7.8.5
   CDP-1,2-diisoheptadecanoylglycerol (15-methyl-hexadecanoyl, iso-C17) + Glycerol 3-phosphate => CMP + proton + Phosphatidylglycerophosphate (15-methyl-hexadecanoyl, iso-C17)  (cytosol)
   Genes: 0000000.0.peg.1066 or 0000000.0.peg.3372

56. isoheptadecanoyl-Phosphatidylglycerophosphate phosphohydrolase, EC 3.1.3.27
   Water + Phosphatidylglycerophosphate (15-methyl-hexadecanoyl, iso-C17) => Phosphatidylglycerol (15-methyl-hexadecanoyl, iso-C17) + hydrogenphosphate  (cytosol)
   Genes: 0000000.0.peg.3370

57. isoheptadecanoyl-CDPdiacylglycerol-serine O-phosphatidyltransferase, EC 2.7.8.8
   CDP-1,2-diisoheptadecanoylglycerol (15-methyl-hexadecanoyl, iso-C17) + L-serine => CMP + proton + Phosphatidylserine (15-methyl-hexadecanoyl, iso-C17)  (cytosol)
   Genes: 0000000.0.peg.3978

58. isoheptadecanoyl-phosphatidylserine decarboxylase, EC 4.1.1.65
   proton + Phosphatidylserine (15-methyl-hexadecanoyl, iso-C17) => carbon dioxide + Phosphatidylethanolamine (15-methyl-hexadecanoyl, iso-C17)  (cytosol)
   Genes: 0000000.0.peg.3977

59. isohexadecanoyl-1-acylglycerol-3-phosphate O-acyltransferase, EC 2.3.1.51
   1-isohexadecanoyl-sn-glycerol 3-phosphate (14-methyl-pentadecanoyl, iso-C16) + fa6coa,Iso-C16:0 CoA Isohexadecanoyl-CoA => Coenzyme A + proton + 1,2-diisohexadecanoyl-sn-glycerol 3-phosphate (14-methyl-pentadecanoyl, iso-C16)  (cytosol)
   Genes: 0000000.0.peg.1068 or 0000000.0.peg.632

60. isohexadecanoyl-phosphatidate cytidylyltransferase, EC 2.7.7.41
   CTP + proton + 1,2-diisohexadecanoyl-sn-glycerol 3-phosphate (14-methyl-pentadecanoyl, iso-C16) => CDP-1,2-diisohexadecanoylglycerol (14-methyl-pentadecanoyl, iso-C16) + Diphosphate  (cytosol)
   Genes: 0000000.0.peg.1067 or 0000000.0.peg.1487

61. isohexadecanoyl-CDPdiacylglycerolsn-glycerol-3-phosphate 3-phosphatidyltransferase, EC 2.7.8.5
   CDP-1,2-diisohexadecanoylglycerol (14-methyl-pentadecanoyl, iso-C16) + Glycerol 3-phosphate => CMP + proton + Phosphatidylglycerophosphate (14-methylpentadecanoyl, iso-C16)  (cytosol)
   Genes: 0000000.0.peg.1066 or 0000000.0.peg.3372

62. isohexadecanoyl-Phosphatidylglycerophosphate phosphohydrolase, EC 3.1.3.27
   Water + Phosphatidylglycerophosphate (14-methylpentadecanoyl, iso-C16) => Phosphatidylglycerol (14-methylpentadecanoyl, iso-C16) + hydrogenphosphate  (cytosol)
   Genes: 0000000.0.peg.3370

63. isohexadecanoyl-CDPdiacylglycerol-serine O-phosphatidyltransferase, EC 2.7.8.8
   CDP-1,2-diisohexadecanoylglycerol (14-methyl-pentadecanoyl, iso-C16) + L-serine => CMP + proton + Phosphatidylserine (14-methyl-pentadecanoyl, iso-C16)  (cytosol)
   Genes: 0000000.0.peg.3978

64. isohexadecanoyl-phosphatidylserine decarboxylase, EC 4.1.1.65
   proton + Phosphatidylserine (14-methyl-pentadecanoyl, iso-C16) => carbon dioxide + Phosphatidylethanolamine (14-methyl-pentadecanoyl, iso-C16)  (cytosol)
   Genes: 0000000.0.peg.3977

65. anteisopentadecanoyl-1-acylglycerol-3-phosphate O-acyltransferase, EC 2.3.1.51
   1-anteisopentadecanoyl-sn-glycerol 3-phosphate (12-methyl-tetradecanoyl, anteiso-C15) + fa4coa,Anteiso-C15:0 CoA Anteisopentadecanoyl-CoA => Coenzyme A + proton + 1,2-dianteisopentadecanoyl-sn-glycerol 3-phosphate (12-methyl-tetradecanoyl, anteiso-C15)  (cytosol)
   Genes: 0000000.0.peg.1068 or 0000000.0.peg.632

66. anteisopentadecanoyl-phosphatidate cytidylyltransferase, EC 2.7.7.41
   CTP + proton + 1,2-dianteisopentadecanoyl-sn-glycerol 3-phosphate (12-methyl-tetradecanoyl, anteiso-C15) => CDP-1,2-dianteisopentadecanoylglycerol (12-methyl-tetradecanoyl, anteiso-C15) + Diphosphate  (cytosol)
   Genes: 0000000.0.peg.1067 or 0000000.0.peg.1487

67. anteisopentadecanoyl-CDPdiacylglycerolsn-glycerol-3-phosphate 3-phosphatidyltransferase, EC 2.7.8.5
   CDP-1,2-dianteisopentadecanoylglycerol (12-methyl-tetradecanoyl, anteiso-C15) + Glycerol 3-phosphate => CMP + proton + Phosphatidylglycerophosphate (12-methyl-tetradecanoyl, anteiso-C15)  (cytosol)
   Genes: 0000000.0.peg.1066 or 0000000.0.peg.3372

68. anteisopentadecanoyl-Phosphatidylglycerophosphate phosphohydrolase, EC 3.1.3.27
   Water + Phosphatidylglycerophosphate (12-methyl-tetradecanoyl, anteiso-C15) => Phosphatidylglycerol (12-methyl-tetradecanoyl, anteiso-C15) + hydrogenphosphate  (cytosol)
   Genes: 0000000.0.peg.3370

69. anteisopentadecanoyl-CDPdiacylglycerol-serine O-phosphatidyltransferase, EC 2.7.8.8
   CDP-1,2-dianteisopentadecanoylglycerol (12-methyl-tetradecanoyl, anteiso-C15) + L-serine => CMP + proton + Phosphatidylserine (12-methyl-tetradecanoyl, anteiso-C15)  (cytosol)
   Genes: 0000000.0.peg.3978

70. anteisopentadecanoyl-phosphatidylserine decarboxylase, EC 4.1.1.65
   proton + Phosphatidylserine (12-methyl-tetradecanoyl, anteiso-C15) => carbon dioxide + Phosphatidylethanolamine (12-methyl-tetradecanoyl, anteiso-C15)  (cytosol)
   Genes: 0000000.0.peg.3977

71. anteisoheptadecanoyl-1-acylglycerol-3-phosphate O-acyltransferase, EC 2.3.1.51
   1-anteisoheptadecanoyl-sn-glycerol 3-phosphate (14-methyl-hexadecanoyl, anteiso-C17) + fa12coa,Anteiso-C17:0 CoA Anteisoheptadecanoyl-CoA => Coenzyme A + 1,2-dianteisoheptadecanoyl-sn-glycerol 3-phosphate (14-methyl-hexadecanoyl, anteiso-C17)  (cytosol)
   Genes: 0000000.0.peg.1068 or 0000000.0.peg.632

72. anteisoheptadecanoyl-phosphatidate cytidylyltransferase, EC 2.7.7.41
   CTP + proton + 1,2-dianteisoheptadecanoyl-sn-glycerol 3-phosphate (14-methyl-hexadecanoyl, anteiso-C17) => CDP-1,2-dianteisoheptadecanoylglycerol (14-methyl-hexadecanoyl, anteiso-C17) + Diphosphate  (cytosol)
   Genes: 0000000.0.peg.1067 or 0000000.0.peg.1487

73. anteisoheptadecanoyl-CDPdiacylglycerolsn-glycerol-3-phosphate 3-phosphatidyltransferase, EC 2.7.8.5
   CDP-1,2-dianteisoheptadecanoylglycerol (14-methyl-hexadecanoyl, anteiso-C17) + Glycerol 3-phosphate => CMP + proton + Phosphatidylglycerophosphate (14-methyl-hexadecanoyl, anteiso-C17)  (cytosol)
   Genes: 0000000.0.peg.1066 or 0000000.0.peg.3372

74. anteisoheptadecanoyl-Phosphatidylglycerophosphate phosphohydrolase, EC 3.1.3.27
   Water + Phosphatidylglycerophosphate (14-methyl-hexadecanoyl, anteiso-C17) => Phosphatidylglycerol (14-methyl-hexadecanoyl, anteiso-C17) + hydrogenphosphate  (cytosol)
   Genes: 0000000.0.peg.3370

75. anteisoheptadecanoyl-CDPdiacylglycerol-serine O-phosphatidyltransferase, EC 2.7.8.8
   CDP-1,2-dianteisoheptadecanoylglycerol (14-methyl-hexadecanoyl, anteiso-C17) + L-serine => CMP + proton + Phosphatidylserine (14-methyl-hexadecanoyl, anteiso-C17)  (cytosol)
   Genes: 0000000.0.peg.3978

76. anteisoheptadecanoyl-phosphatidylserine decarboxylase, EC 4.1.1.65
   proton + Phosphatidylserine (14-methyl-hexadecanoyl, anteiso-C17) => carbon dioxide + Phosphatidylethanolamine (14-methyl-hexadecanoyl, anteiso-C17)  (cytosol)
   Genes: 0000000.0.peg.3977

77. CDP-diacylglycerol synthetase (n-C12:0), EC 2.7.7.41
   CTP + proton + 1,2-didodecanoyl-sn-glycerol 3-phosphate => CDP-1,2-didodecanoylglycerol + Diphosphate  (cytosol)
   Genes: 0000000.0.peg.1067 or 0000000.0.peg.1487

78. Phosphatidylglycerol synthase (n-C12:0), EC 2.7.8.5
   CDP-1,2-didodecanoylglycerol + Glycerol 3-phosphate => CMP + proton + Phosphatidylglycerophosphate (didodecanoyl, n-C12:0)  (cytosol)
   Genes: 0000000.0.peg.1066 or 0000000.0.peg.3372

79. phosphatidylglycerol phosphate phosphatase (n-C14:0), EC 3.1.3.27
   Water + Phosphatidylglycerophosphate (didodecanoyl, n-C12:0) => Phosphatidylglycerol (didodecanoyl, n-C12:0) + hydrogenphosphate  (cytosol)
   Genes: 0000000.0.peg.3370

80. Phosphatidylserine syntase (n-C12:0), EC 2.7.8.8
   CDP-1,2-didodecanoylglycerol + L-serine => CMP + proton + phosphatidylserine (didodecanoyl, n-C12:0)  (cytosol)
   Genes: 0000000.0.peg.3978

81. Phosphatidylserine decarboxylase (n-C12:0), EC 4.1.1.65
   proton + phosphatidylserine (didodecanoyl, n-C12:0) => carbon dioxide + phosphatidylethanolamine (didodecanoyl, n-C12:0)  (cytosol)
   Genes: 0000000.0.peg.3977

82. 1-tetradecanoyl-sn-glycerol 3-phosphate O-acyltransferase (n-C14:0), EC 2.3.1.51
   1-tetradecanoyl-sn-glycerol 3-phosphate + Myristoyl-ACP (n-C14:0ACP) => acyl carrier protein + 1,2-ditetradecanoyl-sn-glycerol 3-phosphate  (cytosol)
   Genes: 0000000.0.peg.1068 or 0000000.0.peg.632

83. 1-tetradec-7-enoyl-sn-glycerol 3-phosphate O-acyltransferase (n-C14:1), EC 2.3.1.51
   1-tetradec-7-enoyl-sn-glycerol 3-phosphate + cis-tetradec-7-enoyl-[acyl-carrier protein] (n-C14:1) => acyl carrier protein + 1,2-ditetradec-7-enoyl-sn-glycerol 3-phosphate  (cytosol)
   Genes: 0000000.0.peg.1068 or 0000000.0.peg.632

84. CDP-diacylglycerol synthetase (n-C14:1), EC 2.7.7.41
   CTP + proton + 1,2-ditetradec-7-enoyl-sn-glycerol 3-phosphate => CDP-1,2-ditetradec-7-enoylglycerol + Diphosphate  (cytosol)
   Genes: 0000000.0.peg.1067 or 0000000.0.peg.1487

85. Phosphatidylglycerol synthase (n-C14:1), EC 2.7.8.5
   CDP-1,2-ditetradec-7-enoylglycerol + Glycerol 3-phosphate => CMP + proton + Phosphatidylglycerophosphate (ditetradec-7-enoyl, n-C14:1)  (cytosol)
   Genes: 0000000.0.peg.1066 or 0000000.0.peg.3372

86. phosphatidylglycerol phosphate phosphatase (n-C14:1), EC 3.1.3.27
   Water + Phosphatidylglycerophosphate (ditetradec-7-enoyl, n-C14:1) => Phosphatidylglycerol (ditetradec-7-enoyl, n-C14:1) + hydrogenphosphate  (cytosol)
   Genes: 0000000.0.peg.3370

87. Phosphatidylserine syntase (n-C14:1), EC 2.7.8.8
   CDP-1,2-ditetradec-7-enoylglycerol + L-serine => CMP + proton + phosphatidylserine (ditetradec-7-enoyl, n-C14:1)  (cytosol)
   Genes: 0000000.0.peg.3978

88. Phosphatidylserine decarboxylase (n-C14:1), EC 4.1.1.65
   proton + phosphatidylserine (ditetradec-7-enoyl, n-C14:1) => carbon dioxide + phosphatidylethanolamine (ditetradec-7-enoyl, n-C14:1)  (cytosol)
   Genes: 0000000.0.peg.3977

89. 1-hexadecanoyl-sn-glycerol 3-phosphate O-acyltransferase (n-C16:0), EC 2.3.1.51
   1-hexadecanoyl-sn-glycerol 3-phosphate + Palmitoyl-ACP (n-C16:0ACP) => acyl carrier protein + 1,2-dihexadecanoyl-sn-glycerol 3-phosphate  (cytosol)
   Genes: 0000000.0.peg.1068 or 0000000.0.peg.632

90. 1-hexadec-7-enoyl-sn-glycerol 3-phosphate O-acyltransferase (n-C16:1), EC 2.3.1.51
   1-hexadec-9-enoyl-sn-glycerol 3-phosphate + cis-hexadec-9-enoyl-[acyl-carrier protein] (n-C16:1) => acyl carrier protein + 1,2-dihexadec-9-enoyl-sn-glycerol 3-phosphate  (cytosol)
   Genes: 0000000.0.peg.1068 or 0000000.0.peg.632

91. CDP-diacylglycerol synthetase (n-C16:1), EC 2.7.7.41
   CTP + proton + 1,2-dihexadec-9-enoyl-sn-glycerol 3-phosphate => CDP-1,2-dihexadec-9-enoylglycerol + Diphosphate  (cytosol)
   Genes: 0000000.0.peg.1067 or 0000000.0.peg.1487

92. Phosphatidylglycerol synthase (n-C16:1), EC 2.7.8.5
   CDP-1,2-dihexadec-9-enoylglycerol + Glycerol 3-phosphate => CMP + proton + Phosphatidylglycerophosphate (dihexadec-9-enoyl, n-C16:1)  (cytosol)
   Genes: 0000000.0.peg.1066 or 0000000.0.peg.3372

93. phosphatidylglycerol phosphate phosphatase (n-C16:1), EC 3.1.3.27
   Water + Phosphatidylglycerophosphate (dihexadec-9-enoyl, n-C16:1) => Phosphatidylglycerol (dihexadec-9-enoyl, n-C16:1) + hydrogenphosphate  (cytosol)
   Genes: 0000000.0.peg.3370

94. Phosphatidylserine syntase (n-C16:1), EC 2.7.8.8
   CDP-1,2-dihexadec-9-enoylglycerol + L-serine => CMP + proton + phosphatidylserine (dihexadec-9-enoyl, n-C16:1)  (cytosol)
   Genes: 0000000.0.peg.3978

95. Phosphatidylserine decarboxylase (n-C16:1), EC 4.1.1.65
   proton + phosphatidylserine (dihexadec-9-enoyl, n-C16:1) => carbon dioxide + phosphatidylethanolamine (dihexadec-9enoyl, n-C16:1)  (cytosol)
   Genes: 0000000.0.peg.3977

96. 1-octadecanoyl-sn-glycerol 3-phosphate O-acyltransferase (n-C18:0), EC 2.3.1.51
   1-octadecanoyl-sn-glycerol 3-phosphate + Octadecanoyl-ACP (n-C18:0ACP) => acyl carrier protein + 1,2-dioctadecanoyl-sn-glycerol 3-phosphate  (cytosol)
   Genes: 0000000.0.peg.1068 or 0000000.0.peg.632

97. 1-octadec-7-enoyl-sn-glycerol 3-phosphate O-acyltransferase (n-C18:1), EC 2.3.1.51
   1-octadec-11-enoyl-sn-glycerol 3-phosphate + cis-octadec-11-enoyl-[acyl-carrier protein] (n-C18:1) => acyl carrier protein + 1,2-dioctadec-11-enoyl-sn-glycerol 3-phosphate  (cytosol)
   Genes: 0000000.0.peg.1068 or 0000000.0.peg.632

98. CDP-diacylglycerol synthetase (n-C18:1), EC 2.7.7.41
   CTP + proton + 1,2-dioctadec-11-enoyl-sn-glycerol 3-phosphate => CDP-1,2-dioctadec-11-enoylglycerol + Diphosphate  (cytosol)
   Genes: 0000000.0.peg.1067 or 0000000.0.peg.1487

99. Phosphatidylglycerol synthase (n-C18:1), EC 2.7.8.5
   CDP-1,2-dioctadec-11-enoylglycerol + Glycerol 3-phosphate => CMP + proton + Phosphatidylglycerophosphate (dioctadec-11-enoyl, n-C18:1)  (cytosol)
   Genes: 0000000.0.peg.1066 or 0000000.0.peg.3372

100. phosphatidylglycerol phosphate phosphatase (n-C18:1), EC 3.1.3.27
   Water + Phosphatidylglycerophosphate (dioctadec-11-enoyl, n-C18:1) => Phosphatidylglycerol (dioctadec-11-enoyl, n-C18:1) + hydrogenphosphate  (cytosol)
   Genes: 0000000.0.peg.3370

101. Phosphatidylserine syntase (n-C18:1), EC 2.7.8.8
   CDP-1,2-dioctadec-11-enoylglycerol + L-serine => CMP + proton + phosphatidylserine (dioctadec-11-enoyl, n-C18:1)  (cytosol)
   Genes: 0000000.0.peg.3978

102. Phosphatidylserine decarboxylase (n-C18:1), EC 4.1.1.65
   proton + phosphatidylserine (dioctadec-11-enoyl, n-C18:1) => carbon dioxide + phosphatidylethanolamine (dioctadec-11-enoyl, n-C18:1)  (cytosol)
   Genes: 0000000.0.peg.3977

103. Glycerophosphodiester phosphodiesterase (Glycerophosphocholine), EC 3.1.4.46
   sn-Glycero-3-phosphocholine + Water => Choline + Glycerol 3-phosphate + proton  (cytosol)
   Genes: 0000000.0.peg.2693 or 0000000.0.peg.3025 or 0000000.0.peg.4169 or 0000000.0.peg.665

104. glycerol-3-phosphate dehydrogenase (NAD), EC 1.1.1.94
   Glycerol 3-phosphate + Nicotinamide adenine dinucleotide <=> Dihydroxyacetone phosphate + proton + Nicotinamide adenine dinucleotide - reduced  (cytosol)
   Genes: 0000000.0.peg.3880

105. Glycerophosphodiester phosphodiesterase (Glycerophosphoethanolamine), EC 3.1.4.46
   sn-Glycero-3-phosphoethanolamine + Water => etha + Glycerol 3-phosphate + proton  (cytosol)
   Genes: 0000000.0.peg.2693 or 0000000.0.peg.3025 or 0000000.0.peg.4169 or 0000000.0.peg.665

106. Glycerophosphodiester phosphodiesterase (Glycerophosphoglycerol), EC 3.1.4.46
   Glycerophosphoglycerol + Water => Glycerol 3-phosphate + Glycerol + proton  (cytosol)
   Genes: 0000000.0.peg.2693 or 0000000.0.peg.3025 or 0000000.0.peg.4169 or 0000000.0.peg.665

Subsystem: Glycerophospholipid metabolism